One subsystem of AGORA2 Aeromonas veronii AMC35, a genome-scale metabolic model of Aeromonas veronii AMC35, version 2.01: 84 reactions and 75 genes.

- 2,3-cyclic UMP(1-) + H2O → 3-UMP(2-) + H+ in the cytosol. 2,3-Cyclic UMP 3-nucleotidohydrolase (EC 3.1.4.16), encoded by WP_005357004.1 or HMPREF1170_RS01825.
- 2,3-Cyclic CMP + H2O → 3-cmp + H+ in the cytosol. 2,3-Cyclic CMP 3-nucleotidohydrolase (EC 3.1.4.16), encoded by WP_005357004.1 or HMPREF1170_RS01825.
- 2,3-Cyclic AMP + H2O → 3-AMP(2-) + H+ in the cytosol. 2,3-Cyclic AMP 3-nucleotidohydrolase (EC 3.1.4.16), encoded by HMPREF1170_RS01825 or WP_005357004.1.
- 2,3-Cyclic GMP + H2O → 3-GMP + H+ in the cytosol. 2,3-Cyclic GMP 3-nucleotidohydrolase (EC 3.1.4.16), encoded by WP_005357004.1 or HMPREF1170_RS01825.
- AMP + ATP ⇌ 2 ADP in the cytosol. Adenylate Kinase (EC 2.7.4.3), encoded by 1073385.3.2207_17.peg.
- AMP + GTP ⇌ ADP + GDP in the cytosol. Adentylate Kinase (GTP) (EC 2.7.4.10, 2.7.4.4), encoded by 1073385.3.2207_17.peg.
- ATP → 3,5-cyclic AMP(1-) + Diphosphate in the cytosol. Adenylate Cyclase (EC 4.6.1.1), encoded by (HMPREF1170_RS04625 or WP_005357835.1 or HMPREF1170_RS00845 or WP_005356703.1) or (HMPREF1170_RS00845 or WP_005357835.1 or HMPREF1170_RS04625 or WP_005356703.1).
- 3,5-cyclic AMP(1-) + H2O → AMP + H+ in the cytosol. 3, 5-Cyclic-Nucleotide Phosphodiesterase (EC 3.1.4.17, 3.1.4.53), encoded by HMPREF1170_RS20000.
- ADPribose + H2O → AMP + 2 H+ + alpha-D-Ribose 5-phosphate in the cytosol. ADPribose Diphosphatase (EC 3.6.1.13), encoded by nudF or HMPREF1170_RS20010 or WP_005362961.1.
- P(1),P(4)-bis(5-adenosyl) tetraphosphate(4-) + H2O → 2 ADP + 2 H+ in the cytosol. Ap4A hydrolase (EC 3.6.1.41), encoded by HMPREF1170_RS05990.
- H2O + adenosine 3,5-bismonophosphate(4-) → AMP + phosphate in the cytosol. 3, 5-Bisphosphate Nucleotidase (EC 3.1.3.7, 3.1.3.97), encoded by HMPREF1170_RS16595 or HMPREF1170_RS04670 or HMPREF1170_RS18565.
- 3,5-Cyclic nucleotide + H2O ⇌ Nucleoside 5-phosphate in the cytosol. 3,5-Cyclic-nucleotide 5-nucleotidohydrolase, encoded by HMPREF1170_RS20000.
- ATP + Cytidine → ADP + CMP + H+ in the cytosol. ATPcytidine 5-Phosphotransferase (EC 2.7.1.213, 2.7.1.48), encoded by HMPREF1170_RS12805 or udk.
- Cytidine + GTP → CMP + GDP + H+ in the cytosol. cytidine kinase (GTP) (EC 2.7.1.213, 2.7.1.48), encoded by HMPREF1170_RS12805 or udk.
- ATP + CMP ⇌ ADP + CDP in the cytosol. Cytidylate Kinase (CMP) (EC 2.7.4.14, 2.7.4.25), encoded by WP_005359886.1 or HMPREF1170_RS10610.
- AMP + CTP ⇌ ADP + CDP in the cytosol. adenylate kinase (CTP), encoded by 1073385.3.2207_17.peg.
- ATP + CDP ⇌ ADP + CTP in the cytosol. Nucleoside-Diphosphate Kinase (ATP:CDP) (EC 2.7.4.6), encoded by HMPREF1170_RS10300 or ndk.
- CTP + H2O + H+ → Ammonium + UTP in the cytosol. dCTP deaminase (EC 3.5.4.13), encoded by dcd or HMPREF1170_RS12800.
- ATP + Ammonium + UTP → ADP + CTP + 2 H+ + phosphate in the cytosol. CTP Synthase (NH3) (EC 6.3.4.2), encoded by HMPREF1170_RS19105 or (WP_005355052.1 or HMPREF1170_RS00285).
- CTP + Reduced thioredoxin → dCTP + H2O + Oxidized thioredoxin in the cytosol. ribonucleoside-triphosphate reductase (CTP) (EC 1.17.4.2), encoded by HMPREF1170_RS07520.
- AMP + dCTP ⇌ ADP + dCDP in the cytosol. adenylate kinase (dCTP), encoded by 1073385.3.2207_17.peg.
- ATP + dCMP ⇌ ADP + dCDP in the cytosol. Cytidylate Kinase (dCMP) (EC 2.7.4.13, 2.7.4.14, 2.7.4.25), encoded by WP_005359886.1 or HMPREF1170_RS10610.
- ATP + dCDP ⇌ ADP + dCTP in the cytosol. Nucleoside-Diphosphate Kinase (ATP:dCDP) (EC 2.7.4.6), encoded by HMPREF1170_RS10300 or ndk.
- dCTP + H2O + H+ → dUTP + Ammonium in the cytosol. dCTP deaminase (EC 3.5.4.13), encoded by dcd or HMPREF1170_RS12800.
- AMP + dUTP ⇌ ADP + dUDP in the cytosol. adenylate kinase (dUTP), encoded by 1073385.3.2207_17.peg.
- ATP + dUDP ⇌ ADP + dUTP in the cytosol. Nucleoside-Diphosphate Kinase (ATP:dUDP) (EC 2.7.4.6), encoded by HMPREF1170_RS10300 or ndk.
- ATP + dUMP ⇌ ADP + dUDP in the cytosol. ATP:dUMP Phosphotransferase (EC 3.2.1.18), encoded by (HMPREF1170_RS02110 or WP_005357125.1) or WP_005360458.1.
- Cytidine + UTP → CMP + H+ + UDP in the cytosol. UTPcytidine 5-phosphotransferase (EC 2.7.1.48), encoded by HMPREF1170_RS12805 or udk.
- ATP + UDP ⇌ ADP + UTP in the cytosol. Nucleoside-Diphosphate Kinase (ATP:UDP) (EC 2.7.4.6), encoded by 1073385.3.2064_16.peg.
- Reduced thioredoxin + UTP → dUTP + H2O + Oxidized thioredoxin in the cytosol. ribonucleoside-triphosphate reductase (UTP) (EC 1.17.4.2), encoded by HMPREF1170_RS07520.
- AMP + UTP ⇌ ADP + UDP in the cytosol. Uridine triphosphate:AMP phosphotransferase (EC 2.7.4.10), encoded by 1073385.3.2207_17.peg.
- CDP + Reduced thioredoxin → dCDP + H2O + Oxidized thioredoxin in the cytosol. Ribonucleoside-Diphosphate Reductase (CDP) (EC 1.17.4.1), encoded by HMPREF1170_RS12775 or HMPREF1170_RS12770.
- ATP + dGMP ⇌ ADP + dGDP in the cytosol. Deoxyguanylate Kinase (dGMP:ATP) (EC 2.7.4.12, 2.7.4.13, 2.7.4.8), encoded by (HMPREF1170_RS02110 or WP_005357125.1) or WP_041235128.1 or (HMPREF1170_RS02110 or WP_005357125.1).
- AMP + dGTP ⇌ ADP + dGDP in the cytosol. adenylate kinase (dGTP), encoded by 1073385.3.2207_17.peg.
- ATP + dGDP ⇌ ADP + dGTP in the cytosol. Nucleoside-Diphosphate Kinase (ATP:dGDP) (EC 2.7.4.6), encoded by HMPREF1170_RS10300 or ndk.
- dGTP + H2O → Deoxyguanosine + triphosphate(5-) in the cytosol. Nucleoside triphosphate tripolyhydrolase (EC 3.1.5.1), encoded by WP_005358274.1 or HMPREF1170_RS05840.
- AMP + triphosphate(5-) ⇌ ADP + Diphosphate in the cytosol. adenylate kinase (Inorganic triphosphate) (EC 2.7.4.3), encoded by HMPREF1170_RS11030 or adk.
- ATP + Deoxyuridine → ADP + dUMP + H+ in the cytosol. Deoxyuridine Kinase (ATP:Deoxyuridine) (EC 2.7.1.145, 2.7.1.21), encoded by (HMPREF1170_RS10680 or WP_005337121.1) or WP_005362930.1.
- dUMP + 5,10-Methylenetetrahydrofolate → 7,8-Dihydrofolate + dTMP in the cytosol. Thymidylate Synthase (EC 2.1.1.45), encoded by 1073385.3.1006_20.peg.
- ATP + dTMP → ADP + dTDP in the cytosol. DTMP Kinase (EC 2.7.4.12, 2.7.4.13, 2.7.4.9), encoded by HMPREF1170_RS12335 or WP_041235128.1 or WP_005360458.1.
- AMP + dTTP ⇌ ADP + dTDP in the cytosol. adenylate kinase (dTTP), encoded by 1073385.3.2207_17.peg.
- ATP + dTDP ⇌ ADP + dTTP in the cytosol. Nucleoside-Diphosphate Kinase (ATP:dTDP) (EC 2.7.4.6), encoded by HMPREF1170_RS10300 or ndk.
- Deoxyuridine + phosphate ⇌ 2-Deoxy-D-ribose 1-phosphate + uracil in the cytosol. Deoxyuridine Phosphorylase (EC 2.4.2.1, 2.4.2.2, 2.4.2.3, 2.4.2.4), encoded by (HMPREF1170_RS05230 or HMPREF1170_RS03205) or WP_005340471.1.
- Guanosine 3-diphosphate 5-triphosphate + H2O → H+ + phosphate + Guanosine 3,5-bis(diphosphate) in the cytosol. guanosine-5-triphosphate,3-diphosphate diphosphatase (EC 3.6.1.40), encoded by HMPREF1170_RS02590 or WP_005357291.1.
- H2O + Guanosine 3,5-bis(diphosphate) → GDP + Diphosphate in the cytosol. guanosine-3,5-bis(diphosphate) 3-diphosphatase (EC 3.1.7.2), encoded by HMPREF1170_RS19115 or HMPREF1170_RS02120.
- H2O + Inosine → Hypoxanthine + D-ribose in the cytosol. Inosine hydrolase (EC 3.2.2.8), encoded by (HMPREF1170_RS15745 or HMPREF1170_RS08800) or WP_005357390.1.
- H2O + Hypoxanthine + NAD+ → H+ + NADH + Xanthine in the cytosol. hypoxanthine dehydrogenase (EC 1.17.1.4), encoded by HMPREF1170_RS12980 or HMPREF1170_RS12975 or HMPREF1170_RS12970.
- phosphate + xanthosine ⇌ alpha-D-Ribose 1-phosphate + Xanthine in the cytosol. Purine-Nucleoside Phosphorylase (Xanthosine) (EC 2.4.2.-, 2.4.2.1), encoded by (HMPREF1170_RS03205 or HMPREF1170_RS05230) or WP_005340471.1.
- Adenosine + phosphate ⇌ Adenine + alpha-D-Ribose 1-phosphate in the cytosol. Purine-Nucleoside Phosphorylase (Adenosine) (EC 2.4.2.1), encoded by (HMPREF1170_RS05230 or HMPREF1170_RS03205) or WP_005340471.1.
- ATP + GDP ⇌ ADP + GTP in the cytosol. Nucleoside-Diphosphate Kinase (ATP:GDP) (EC 2.7.4.6), encoded by HMPREF1170_RS10300 or ndk.
- ATP + dIDP ⇌ ADP + dITP(4-) in the cytosol. Nucleoside-Diphosphate Kinase (ATP:DIDP) (EC 2.7.4.6), encoded by ndk.
- ATP + Nucleoside phosphate ⇌ ADP + Nucleoside diphosphate in the cytosol. ATP:nucleoside-phosphate phosphotransferase, encoded by HMPREF1170_RS02110 or WP_005357125.1.
- dAMP(2-) + H2O → 2-deoxyadenosine + phosphate in the cytosol. 5-Nucleotidase (dAMP) (EC 3.1.3.5, 3.1.3.89), encoded by HMPREF1170_RS17490 or HMPREF1170_RS13720 or HMPREF1170_RS06485.
- 2-deoxyadenosine + H2O + H+ → Deoxyinosine + Ammonium in the cytosol. Deoxyadenosine Deaminase (EC 3.5.4.4), encoded by HMPREF1170_RS14805 or WP_005361351.1 or WP_005357492.1 or HMPREF1170_RS03325.
- AMP + H2O → Adenosine + phosphate in the cytosol. 5-Nucleotidase (AMP) (EC 3.1.3.5), encoded by HMPREF1170_RS17490 or HMPREF1170_RS13720 or HMPREF1170_RS06485.
- Adenosine + ATP → ADP + AMP + H+ in the cytosol. Adenosine Kinase (EC 2.7.1.20, 2.7.1.74), encoded by HMPREF1170_RS00465 or WP_005356621.1.
- dGMP + H2O → Deoxyguanosine + phosphate in the cytosol. 5-Nucleotidase (dGMP) (EC 3.1.3.5, 3.1.3.89), encoded by HMPREF1170_RS06485 or HMPREF1170_RS13720 or HMPREF1170_RS17490.
- 3,5-cyclic GMP(1-) + H2O → GMP + H+ in the cytosol. 3, 5-Cyclic-Nucleotide Phosphodiesterase (EC 3.1.4.17, 3.1.4.35), encoded by HMPREF1170_RS20000.
- ATP + GMP ⇌ ADP + GDP in the cytosol. Guanylate Kinase (GMP:ATP) (EC 2.7.4.8), encoded by (WP_005357125.1 or HMPREF1170_RS02110) or (HMPREF1170_RS02110 or WP_005357125.1).
- dATP + GMP ⇌ dADP + GDP in the cytosol. guanylate kinase (GMPdATP) (EC 2.7.4.8), encoded by HMPREF1170_RS02110 or WP_005357125.1.
- AMP + dATP ⇌ ADP + dADP in the cytosol. adenylate kinase (dATP), encoded by 1073385.3.2207_17.peg.
- ATP + dADP ⇌ ADP + dATP in the cytosol. Nucleoside-Diphosphate Kinase (ATP:dADP) (EC 2.7.4.6), encoded by HMPREF1170_RS10300 or ndk.
- ATP + dAMP(2-) ⇌ ADP + dADP in the cytosol. ATP:AMP Phosphotransferase Ec:2.7.4.11, encoded by (adk or HMPREF1170_RS11030) or WP_005357768.1.
- GMP + 2 H+ + NADPH → IMP + NADP+ + Ammonium in the cytosol. GMP Reductase (EC 1.7.1.7), encoded by 1073385.3.3553.peg.
- L-aspartate + GTP + IMP → N6-(1,2-Dicarboxyethyl)-AMP + GDP + 2 H+ + phosphate in the cytosol. Adenylosuccinate Synthase (EC 6.3.4.4), encoded by 1073385.3.3468.peg.
- H2O + IMP + NAD+ → H+ + NADH + Xanthosine 5-phosphate in the cytosol. IMP Dehydrogenase (EC 1.1.1.205), encoded by 1073385.3.2240_19.peg.
- ATP + L-glutamine + H2O + Xanthosine 5-phosphate → AMP + L-glutamate + GMP + 2 H+ + Diphosphate in the cytosol. GMP Synthase (EC 6.3.5.2), encoded by 1073385.3.2239_17.peg.
- GMP + H2O → Guanosine + phosphate in the cytosol. 5-Nucleotidase (GMP) (EC 3.1.3.5), encoded by HMPREF1170_RS06485 or HMPREF1170_RS17490 or HMPREF1170_RS13720.
- Guanosine + H2O → Guanine + D-ribose in the cytosol. Guanosine ribohydrolase (EC 3.2.2.1), encoded by HMPREF1170_RS08800 or HMPREF1170_RS15745.
- ATP + Guanosine → ADP + GMP + H+ in the cytosol. guanosine kinase (EC 2.7.1.73), encoded by HMPREF1170_RS11045.
- Guanosine + H2O + H+ ⇌ Ammonium + xanthosine in the cytosol. Guanosine Aminohydrolase (EC 3.5.4.15), encoded by HMPREF1170_RS12940.
- H2O + xanthosine → D-ribose + Xanthine in the cytosol. Xanthosine hydrolase (EC 3.2.2.8), encoded by HMPREF1170_RS15745 or HMPREF1170_RS08800.
- H2O + Xanthosine 5-phosphate → phosphate + xanthosine in the cytosol. 5-Nucleotidase (XMP) (EC 3.1.3.5), encoded by HMPREF1170_RS13720 or HMPREF1170_RS17490 or HMPREF1170_RS06485.
- ADP + Reduced thioredoxin → dADP + H2O + Oxidized thioredoxin in the cytosol. Ribonucleoside-Diphosphate Reductase (ADP) (EC 1.17.4.1), encoded by HMPREF1170_RS12775 or HMPREF1170_RS12770.
- GDP + Reduced thioredoxin → dGDP + H2O + Oxidized thioredoxin in the cytosol. Ribonucleoside-Diphosphate Reductase (GDP) (EC 1.17.4.1), encoded by HMPREF1170_RS12775 or HMPREF1170_RS12770.
- Reduced thioredoxin + UDP → dUDP + H2O + Oxidized thioredoxin in the cytosol. Ribonucleoside-Diphosphate Reductase (UDP) (EC 1.17.4.1), encoded by HMPREF1170_RS12775 or HMPREF1170_RS12770.
- ATP + Reduced thioredoxin → dATP + H2O + Oxidized thioredoxin in the cytosol. ribonucleoside-triphosphate reductase (ATP) (EC 1.17.4.2), encoded by HMPREF1170_RS07520.
- GTP + Reduced thioredoxin → dGTP + H2O + Oxidized thioredoxin in the cytosol. ribonucleoside-triphosphate reductase (GTP) (EC 1.17.4.2), encoded by HMPREF1170_RS07520.
- ATP + H+ + sulfate → 5-adenylyl sulfate(2-) + Diphosphate in the cytosol. Sulfate Adenylyltransferase (EC 2.7.7.4), encoded by 1073385.3.3858_9.peg or 1073385.3.3859_10.peg.
- 5-adenylyl sulfate(2-) + ATP → ADP + H+ + Phosphoadenosine phosphosulfate in the cytosol. Adenylyl-Sulfate Kinase (EC 2.7.1.25), encoded by 1073385.3.3856.peg.
- ATP + Thymidine → ADP + dTMP + H+ in the cytosol. Thymidine Kinase (ATP:Thymidine) (EC 2.7.1.145, 2.7.1.21), encoded by (WP_005337121.1 or HMPREF1170_RS10680) or WP_005362930.1.
- ATP + UMP ⇌ ADP + UDP in the cytosol. UMP Kinase (EC 2.7.4.14, 2.7.4.22, 2.7.4.4), encoded by (HMPREF1170_RS11030 or adk) or (HMPREF1170_RS02110 or WP_005357125.1).
- Cytidine + ITP(3-) → CMP + H+ + IDP(3-) in the cytosol. ITPcytidine 5-phosphotransferase (EC 2.7.4.14), encoded by HMPREF1170_RS10610 or WP_005359886.1.
- ATP + IDP(3-) ⇌ ADP + ITP(3-) in the cytosol. Nucleoside-Diphosphate Kinase (ATP:IDP) (EC 2.7.4.6), encoded by HMPREF1170_RS10300 or ndk.

Genes: WP_005357004.1, HMPREF1170_RS01825, 1073385.3.2207_17.peg, HMPREF1170_RS11030, adk, HMPREF1170_RS04625, WP_005357835.1, HMPREF1170_RS00845, WP_005356703.1, HMPREF1170_RS00465, WP_005356621.1, nudF, HMPREF1170_RS20010, WP_005362961.1, 1073385.3.3856.peg, 1073385.3.3468.peg, HMPREF1170_RS05990, HMPREF1170_RS16595, HMPREF1170_RS04670, HMPREF1170_RS18565, HMPREF1170_RS20000, HMPREF1170_RS19105, WP_005355052.1, HMPREF1170_RS00285, HMPREF1170_RS12805, udk, HMPREF1170_RS10610, WP_005359886.1, HMPREF1170_RS14805, WP_005361351.1, WP_005357492.1, HMPREF1170_RS03325, dcd, HMPREF1170_RS12800, HMPREF1170_RS02110, WP_005357125.1, WP_041235128.1, HMPREF1170_RS12335, WP_005360458.1, HMPREF1170_RS10680, WP_005337121.1, WP_005362930.1, HMPREF1170_RS05230, HMPREF1170_RS03205, WP_005340471.1, 1073385.3.3553.peg, 1073385.3.2239_17.peg, HMPREF1170_RS08800, HMPREF1170_RS15745, HMPREF1170_RS11045, HMPREF1170_RS02590, WP_005357291.1, HMPREF1170_RS12980, HMPREF1170_RS12975, HMPREF1170_RS12970, 1073385.3.2240_19.peg, WP_005357390.1, HMPREF1170_RS10300, ndk, 1073385.3.2064_16.peg, HMPREF1170_RS13720, HMPREF1170_RS17490, HMPREF1170_RS06485, WP_005358274.1, HMPREF1170_RS05840, HMPREF1170_RS19115, HMPREF1170_RS02120, HMPREF1170_RS12775, HMPREF1170_RS12770, HMPREF1170_RS07520, 1073385.3.3858_9.peg, 1073385.3.3859_10.peg, 1073385.3.1006_20.peg, WP_005357768.1, HMPREF1170_RS12940

Subsystem: Nucleotide interconversion